One subsystem of LPL_RA9 (Devlin-Moyer/macaw), a genome-scale metabolic model of Lactiplantibacillus plantarum WCFS1: 6 reactions and 5 genes.

- 2 acetyl-CoA <=> acetoacetyl-CoA + CoA in the system. acetyl-CoA acetyltransferase;acetyl-CoA C-acetyltransferase;acetoacetyl-CoA beta-ketothiolase;acetoacetyl-CoA thiolase (EC 2.3.1.9), encoded by lp_0447.
- acetoacetyl-CoA + acetyl-CoA + H2O <=> (S)-3-hydroxy-3-methylglutaryl-CoA + CoA + H+ in the system. hydroxymethylglutaryl-CoA synthase;hydroxymethyl glutaryl-CoA synthase;hydroxymethylglutaryl CoA synthase (EC 2.3.3.10), encoded by lp_2067.
- CoA + (R)-mevalonate + 2 NADP+ <=> (S)-3-hydroxy-3-methylglutaryl-CoA + 2 NADPH + 2 H+ in the system. hydroxymethylglutaryl-CoA reductase;3-hydroxy-3-methylglutaryl coenzyme A reductase;3-hydroxy-3methylglutary-CoA reductase;3-hydroxy-3-methylglutaryl-coenzyme A reductase;3-hydroxy-3-methylglutaryl-CoA reductase (EC 1.1.1.34), encoded by lp_0447.
- ATP + (R)-mevalonate <=> ADP + (R)-mevalonate 5-phosphate + H+ in the system. mevalonate kinase (EC 2.7.1.36), encoded by lp_1735.
- ATP + (R)-mevalonate diphosphate => ADP + CO2 + isopentenyl diphosphate + phosphate in the system. diphosphomevalonate decarboxylase;mevalonate diphosphate decarboxylase (EC 4.1.1.33), encoded by lp_1734.
- isopentenyl diphosphate <=> dimethylallyl diphosphate in the system. isopentenyl pyrophosphate isomerase;isopentenyl diphosphate isomerase;IPP isomerase;isopentenyl-diphosphate delta-isomerase;isopentenyl-diphosphate Delta-isomerase (EC 5.3.3.2), encoded by lp_1732.

Genes: lp_0447, lp_1732, lp_2067, lp_1735, lp_1734

Subsystem: isoprene biosynthesis II (engineered)